Cardiolipin Biosynthesis CL(i-12:0/a-25:0/i-20:0/a-13:0)[rac] (SMP0427041)

Organism: Mus musculus
Category: Metabolite Pathway / Metabolic

Summary
Cardiolipin (CL) is an important component of the inner mitochondrial membrane where it constitutes about 20% of the total lipid composition. It is essential for the optimal function of numerous enzymes that are involved in mitochondrial energy metabolism (Wikipedia). Cardiolipin biosynthesis occurs mainly in the mitochondria, but there also exists an alternative synthesis route for CDP-diacylglycerol that takes place in the endoplasmic reticulum. This second route may supplement this pathway. All membrane-localized enzymes are coloured dark green in the image. First, dihydroxyacetone phosphate (or glycerone phosphate) from glycolysis is used by the cytosolic enzyme glycerol-3-phosphate dehydrogenase [NAD(+)] to synthesize sn-glycerol 3-phosphate. Second, the mitochondrial outer membrane enzyme glycerol-3-phosphate acyltransferase esterifies an acyl-group to the sn-1 position of sn-glycerol 3-phosphate to form 1-acyl-sn-glycerol 3-phosphate (lysophosphatidic acid or LPA). Third, the enzyme 1-acyl-sn-glycerol-3-phosphate acyltransferase converts LPA into phosphatidic acid (PA or 1,2-diacyl-sn-glycerol 3-phosphate) by esterifying an acyl-group to the sn-2 position of the glycerol backbone. PA is then transferred to the inner mitochondrial membrane to continue cardiolipin synthesis. Fourth, magnesium-dependent phosphatidate cytidylyltransferase catalyzes the conversion of PA into CDP-diacylglycerol. Fifth, CDP-diacylglycerol--glycerol-3-phosphate 3-phosphatidyltransferase synthesizes phosphatidylglycerophosphate (PGP). Sixth, phosphatidylglycerophosphatase and protein-tyrosine phosphatase dephosphorylates PGP to form phosphatidylglycerol (PG). Last, cardiolipin synthase catalyzes the synthesis of cardiolipin by transferring a phosphatidyl group from a second CDP-diacylglycerol to PG. It requires a divalent metal cation cofactor.

References
PMID 3027100, PMID 3755721, PMID 3015943, PMID 1721057, PMID 16682971, PMID 16141072